Pathway: Folate biosynthesis - Agrobacterium pusense IRBG74
KEGG pathway rir00790
Organism: Agrobacterium pusense IRBG74 (Prokaryotes > Bacteria > Alphaproteobacteria > Agrobacterium)
The steps and any description are KEGG's general ones. This genome's genes are matched to them by orthology.
Only part of this genome's gene assignments is listed here.
Class: Metabolism > Metabolism of cofactors and vitamins

[PreQ1 biosynthesis, GTP => 7-Aminomethyl-7-deazaguanine (module M00988, complete in this genome)]
(1) GTP => Formamidopyrimidine nucleoside triphosphate. GTP + H2O <=> Formamidopyrimidine nucleoside triphosphate (R00428, EC 3.5.4.16). Catalysed by GTP cyclohydrolase IA: folE (BN877_I1712).
(2) Formamidopyrimidine nucleoside triphosphate => 2,5-Diaminopyrimidine nucleoside triphosphate. Formamidopyrimidine nucleoside triphosphate + H2O <=> 2,5-Diaminopyrimidine nucleoside triphosphate + Formate (R05046, EC 3.5.4.16). Catalysed by GTP cyclohydrolase IA: folE.
(3) 2,5-Diaminopyrimidine nucleoside triphosphate <=> 2,5-Diamino-6-(5'-triphosphoryl-3',4'-trihydroxy-2'-oxopentyl)-amino-4-oxopyrimidine (R05048, EC 3.5.4.16). Catalysed by GTP cyclohydrolase IA: folE.
(4) 2,5-Diamino-6-(5'-triphosphoryl-3',4'-trihydroxy-2'-oxopentyl)-amino-4-oxopyrimidine => 7,8-Dihydroneopterin 3'-triphosphate. 7,8-Dihydroneopterin 3'-triphosphate + H2O <=> 2,5-Diamino-6-(5'-triphosphoryl-3',4'-trihydroxy-2'-oxopentyl)-amino-4-oxopyrimidine (R04639, EC 3.5.4.16). Catalysed by GTP cyclohydrolase IA: folE.
(5) 7,8-Dihydroneopterin 3'-triphosphate => 6-Carboxy-5,6,7,8-tetrahydropterin. 7,8-Dihydroneopterin 3'-triphosphate + H2O <=> 6-Carboxy-5,6,7,8-tetrahydropterin + Acetaldehyde + Triphosphate (R09959, EC 4.1.2.50). Catalysed by 6-pyruvoyltetrahydropterin/6-carboxytetrahydropterin synthase: queD (BN877_II1491).
(6) 6-Carboxy-5,6,7,8-tetrahydropterin => 7-Carboxy-7-carbaguanine. 6-Carboxy-5,6,7,8-tetrahydropterin <=> 7-Carboxy-7-carbaguanine + Ammonia (R10002, EC 4.3.99.3). Catalysed by 7-carboxy-7-deazaguanine synthase: queE (BN877_II1492).
(7) 7-Carboxy-7-carbaguanine => 7-Cyano-7-carbaguanine. 2 ATP + Ammonia + 7-Carboxy-7-carbaguanine <=> 2 AMP + 2 Diphosphate + 7-Cyano-7-carbaguanine (R09978, EC 6.3.4.20). Catalysed by 7-cyano-7-deazaguanine synthase: queC (BN877_II1490).
(8) 7-Cyano-7-carbaguanine => 7-Aminomethyl-7-carbaguanine. 7-Aminomethyl-7-carbaguanine + 2 NADP+ <=> 7-Cyano-7-carbaguanine + 2 NADPH + 2 H+ (R07605, EC 1.7.1.13). Catalysed by 7-cyano-7-deazaguanine reductase: queF (BN877_I2356).

[Molybdenum cofactor biosynthesis, GTP => molybdenum cofactor (module M00880, complete in this genome)]
(1) GTP => (8S)-3',8-Cyclo-7,8-dihydroguanosine 5'-triphosphate. GTP + S-Adenosyl-L-methionine + Reduced acceptor <=> (8S)-3',8-Cyclo-7,8-dihydroguanosine 5'-triphosphate + 5'-Deoxyadenosine + L-Methionine + Acceptor (R09394, EC 4.1.99.22). Catalysed by GTP 3',8-cyclase: moaA (BN877_I1655).
(2) (8S)-3',8-Cyclo-7,8-dihydroguanosine 5'-triphosphate => Precursor Z. (8S)-3',8-Cyclo-7,8-dihydroguanosine 5'-triphosphate + H2O <=> Precursor Z + Diphosphate (R11372, EC 4.6.1.17). Catalysed by cyclic pyranopterin monophosphate synthase: moaC (BN877_I1649).
(3) Precursor Z => Molybdopterin. Precursor Z + 2 Thiocarboxy-[sulfur-carrier protein] <=> Molybdopterin + 2 Sulfur-carrier protein (R09395, EC 2.8.1.12). Catalysed by molybdopterin synthase catalytic subunit: moaE (BN877_I1116).
(4) Molybdopterin => Adenylated molybdopterin. ATP + Molybdopterin <=> Diphosphate + Adenylated molybdopterin (R09726, EC 2.7.7.75). Catalysed by molybdopterin adenylyltransferase: moaB (BN877_I0598).
(5) Adenylated molybdopterin => Molybdoenzyme molybdenum cofactor. Adenylated molybdopterin + Molybdate <=> Molybdoenzyme molybdenum cofactor + AMP + H2O (R09735, EC 2.10.1.1). Catalysed by molybdopterin molybdotransferase: BN877_I1650.

[Tetrahydrofolate biosynthesis, GTP => THF (module M00126, partly present)]
(1) GTP => Formamidopyrimidine nucleoside triphosphate. Reaction R00428 (folE), as in step 1 of module M00988.
(2) Formamidopyrimidine nucleoside triphosphate => 2,5-Diaminopyrimidine nucleoside triphosphate. Reaction R05046 (folE), as in step 2 of module M00988.
(3) 2,5-Diaminopyrimidine nucleoside triphosphate => 2,5-Diamino-6-(5'-triphosphoryl-3',4'-trihydroxy-2'-oxopentyl)-amino-4-oxopyrimidine. Reaction R05048 (folE), as in step 3 of module M00988.
(4) 2,5-Diamino-6-(5'-triphosphoryl-3',4'-trihydroxy-2'-oxopentyl)-amino-4-oxopyrimidine => 7,8-Dihydroneopterin 3'-triphosphate. Reaction R04639 (folE), as in step 4 of module M00988.
(5) 7,8-Dihydroneopterin 3'-triphosphate => Dihydroneopterin phosphate. Reaction R04638.
(6) Dihydroneopterin phosphate => 7,8-Dihydroneopterin. Reaction R04621.
(7) 7,8-Dihydroneopterin => 6-(Hydroxymethyl)-7,8-dihydropterin. 7,8-Dihydroneopterin <=> Glycolaldehyde + 6-(Hydroxymethyl)-7,8-dihydropterin (R03504, EC 4.1.2.25). Catalysed by 7,8-dihydroneopterin aldolase/epimerase/oxygenase: folB (BN877_I1336).
(8) 6-(Hydroxymethyl)-7,8-dihydropterin => 6-Hydroxymethyl-7,8-dihydropterin diphosphate. ATP + 6-(Hydroxymethyl)-7,8-dihydropterin <=> AMP + 6-Hydroxymethyl-7,8-dihydropterin diphosphate (R03503, EC 2.7.6.3). Catalysed by 2-amino-4-hydroxy-6-hydroxymethyldihydropteridine diphosphokinase: folK (BN877_I1337).
(9) From the product of step 7: 6-(Hydroxymethyl)-7,8-dihydropterin => Dihydropteroate. 6-(Hydroxymethyl)-7,8-dihydropterin + 4-Aminobenzoate <=> Dihydropteroate + H2O (R03066, EC 2.5.1.15). Catalysed by dihydropteroate synthase: folP (BN877_I1335).
(10) From the product of step 8: 6-Hydroxymethyl-7,8-dihydropterin diphosphate => Dihydropteroate. 6-Hydroxymethyl-7,8-dihydropterin diphosphate + 4-Aminobenzoate <=> Diphosphate + Dihydropteroate (R03067, EC 2.5.1.15). Catalysed by dihydropteroate synthase: folP.
(11) Dihydropteroate => Dihydrofolate. ATP + Dihydropteroate + L-Glutamate <=> ADP + Orthophosphate + Dihydrofolate (R02237, EC 6.3.2.12, 6.3.2.17). Catalysed by dihydrofolate synthase / folylpolyglutamate synthase: BN877_I0022.
(12) Dihydrofolate <=> Tetrahydrofolate. Tetrahydrofolate + NAD+ <=> Dihydrofolate + NADH + H+ (R00936, EC 1.5.1.3). Catalysed by dihydrofolate reductase: folA (BN877_I2123). Alternatively: Tetrahydrofolate + NADP+ <=> Dihydrofolate + NADPH + H+ (R00939, EC 1.5.1.3). Catalysed by dihydrofolate reductase: folA.

[Further reactions]
- GTP => 2,5-Diamino-6-(5-phospho-D-ribosylamino)pyrimidin-4(3H)-one. GTP + 4 H2O <=> Formate + 2,5-Diamino-6-(5-phospho-D-ribosylamino)pyrimidin-4(3H)-one + 2 Orthophosphate (R00425, EC 3.5.4.25). Catalysed by 3,4-dihydroxy 2-butanone 4-phosphate synthase / GTP cyclohydrolase II: ribA (BN877_I0728).
- 7,8-Dihydroneopterin 3'-triphosphate => 6-Pyruvoyltetrahydropterin. 7,8-Dihydroneopterin 3'-triphosphate <=> 6-Pyruvoyltetrahydropterin + Triphosphate (R04286, EC 4.2.3.12). Catalysed by 6-pyruvoyltetrahydropterin/6-carboxytetrahydropterin synthase: queD.
- 7,8-Dihydroneopterin => 7,8-Dihydroxanthopterin. 7,8-Dihydroneopterin + Oxygen <=> 7,8-Dihydroxanthopterin + Formate + Glycolaldehyde (R11037, EC 1.13.11.81). Catalysed by 7,8-dihydroneopterin aldolase/epimerase/oxygenase: folB.
- 7,8-Dihydroneopterin <=> 7,8-Dihydromonapterin (R11073, EC 5.1.99.8). Catalysed by 7,8-dihydroneopterin aldolase/epimerase/oxygenase: folB.
- Dihydrofolate <=> Folate. Dihydrofolate + NAD+ <=> Folate + NADH + H+ (R02235, EC 1.5.1.3). Catalysed by dihydrofolate reductase: folA.
- Folate => Tetrahydrofolate. Tetrahydrofolate + 2 NAD+ <=> Folate + 2 NADH + 2 H+ (R00937, EC 1.5.1.3). Catalysed by dihydrofolate reductase: folA.
- Tetrahydrofolate <=> THF-L-glutamate. ATP + Tetrahydrofolate + L-Glutamate <=> ADP + Orthophosphate + THF-L-glutamate (R00942, EC 6.3.2.17). Catalysed by dihydrofolate synthase / folylpolyglutamate synthase: BN877_I0022.
- Folate => Tetrahydrofolate. Tetrahydrofolate + 2 NADP+ <=> Folate + 2 NADPH + 2 H+ (R00940, EC 1.5.1.3). Catalysed by dihydrofolate reductase: folA.
- Dihydrofolate <=> Folate. Dihydrofolate + NADP+ <=> Folate + NADPH + H+ (R02236, EC 1.5.1.3). Catalysed by dihydrofolate reductase: folA.
- 4a-Hydroxytetrahydrobiopterin => Dihydrobiopterin. 4a-Hydroxytetrahydrobiopterin <=> Dihydrobiopterin + H2O (R04734, EC 4.2.1.96). Catalysed by 4a-hydroxytetrahydrobiopterin dehydratase: phhB (BN877_I2761).
- 7,8-Dihydrobiopterin => Tetrahydrobiopterin. Tetrahydrobiopterin + NADP+ <=> 7,8-Dihydrobiopterin + NADPH + H+ (R11765, EC 1.5.1.3). Catalysed by dihydrofolate reductase: folA.
- Molybdoenzyme molybdenum cofactor => Guanylyl molybdenum cofactor. Molybdoenzyme molybdenum cofactor + GTP <=> Guanylyl molybdenum cofactor + Diphosphate (R11581, EC 2.7.7.77). Catalysed by molybdenum cofactor guanylyltransferase: mobA (BN877_I1658).
- Molybdoenzyme molybdenum cofactor => Cytidylyl molybdenum cofactor. Molybdoenzyme molybdenum cofactor + CTP <=> Cytidylyl molybdenum cofactor + Diphosphate (R11582, EC 2.7.7.76). Catalysed by molybdenum cofactor cytidylyltransferase: BN877_II0810.
- Chorismate => 4-Amino-4-deoxychorismate. Chorismate + L-Glutamine <=> 4-Amino-4-deoxychorismate + L-Glutamate (R01716, EC 2.6.1.85). Catalysed by para-aminobenzoate synthetase component I: BN877_I1638.
- 4-Amino-4-deoxychorismate => 4-Aminobenzoate. 4-Amino-4-deoxychorismate <=> 4-Aminobenzoate + Pyruvate (R05553, EC 4.1.3.38). Catalysed by 4-amino-4-deoxychorismate lyase: BN877_II0719.
- THF-polyglutamate <=> THF-polyglutamate. ATP + THF-polyglutamate(n) + L-Glutamate <=> ADP + Orthophosphate + THF-polyglutamate(n+1) (R04241, EC 6.3.2.17). Catalysed by dihydrofolate synthase / folylpolyglutamate synthase: BN877_I0022.

[Modules complete in this genome]
- Molybdenum cofactor biosynthesis, GTP => molybdenum cofactor (M00880)
- PreQ1 biosynthesis, GTP => 7-Aminomethyl-7-deazaguanine (M00988)
